putrescine degradation IV in an organism or community that the file does not name
Subsystem of Rectum.out.p_ctg.gfa.seq.fa.len.circular.fa.192 (ParkinsonLab/ChickenGIT_modeling), a genome-scale metabolic model of an organism or community that the file does not name. It holds 3 reactions and 2 genes.

- 2 H+ + NADH + beta-Alanine <=> H2O + NAD + 3-Aminopropanal in the cytosol. 3-aminopropanal:NAD+ oxidoreductase (EC 1.2.1.3, 1.1.1.70), encoded by Rectum_out_p_ctg_gfa_seq_fa_len_circular_154168_155586.
- H2O + NAD + 4-Aminobutanal => 2 H+ + NADH + GABA in the cytosol. 4-aminobutanal:NAD+ 1-oxidoreductase (EC 1.2.1.3, 1.1.1.70), encoded by Rectum_out_p_ctg_gfa_seq_fa_len_circular_154168_155586.
- 2 H2O + NAD + 1-Pyrroline => 2 H+ + NADH + GABA in the cytosol. 1-pyrroline dehydrogenase (EC 1.2.1.19, 1.5.1.35), encoded by Rectum_out_p_ctg_gfa_seq_fa_len_circular_154177_155604.

Genes: Rectum_out_p_ctg_gfa_seq_fa_len_circular_154168_155586, Rectum_out_p_ctg_gfa_seq_fa_len_circular_154177_155604